# Metabolic pathways - Sandaracinus amylolyticus (part 1 of 8)
KEGG pathway samy01100
Organism: Sandaracinus amylolyticus (Prokaryotes > Bacteria > Myxococcota > Sandaracinus)
The steps and any description are KEGG's general ones. This genome's genes are matched to them by orthology.
Class: Pathway map

[Fatty acid biosynthesis, elongation (module M00083, complete in this genome)]
(1) Acetyl-[acyl-carrier protein] + Malonyl-[acyl-carrier protein] <=> Acetoacetyl-[acp]. Acetyl-[acyl-carrier protein] + Malonyl-[acyl-carrier protein] <=> Acetoacetyl-[acp] + CO2 + Acyl-carrier protein (R04355, EC 2.3.1.179, 2.3.1.41). Catalysed by 3-oxoacyl-[acyl-carrier-protein] synthase I: DB32_008340; 3-oxoacyl-[acyl-carrier-protein] synthase II: DB32_000279, DB32_000657, DB32_001409, DB32_003889, DB32_004657, DB32_004662.
(2) Acetoacetyl-[acp] <=> (3R)-3-Hydroxybutanoyl-[acyl-carrier protein]. (3R)-3-Hydroxybutanoyl-[acyl-carrier protein] + NADP+ <=> Acetoacetyl-[acp] + NADPH + H+ (R04533, EC 1.1.1.100). Catalysed by 3-oxoacyl-[acyl-carrier protein] reductase: DB32_000949, DB32_001412, DB32_001928, DB32_002239, DB32_002969, DB32_003887.
(3) (3R)-3-Hydroxybutanoyl-[acyl-carrier protein] <=> But-2-enoyl-[acyl-carrier protein]. (3R)-3-Hydroxybutanoyl-[acyl-carrier protein] <=> But-2-enoyl-[acyl-carrier protein] + H2O (R04428, EC 4.2.1.59). Catalysed by 3-hydroxyacyl-[acyl-carrier-protein] dehydratase: DB32_001413, DB32_005398.
(4) But-2-enoyl-[acyl-carrier protein] <=> Butyryl-[acp]. Butyryl-[acp] + NADP+ <=> But-2-enoyl-[acyl-carrier protein] + NADPH + H+ (R04430, EC 1.3.1.104). Catalysed by enoyl-[acyl-carrier protein] reductase III: DB32_005294.
(5) Butyryl-[acp] + Malonyl-[acyl-carrier protein] <=> 3-Oxohexanoyl-[acp]. Butyryl-[acp] + Malonyl-[acyl-carrier protein] <=> 3-Oxohexanoyl-[acp] + CO2 + Acyl-carrier protein (R04952, EC 2.3.1.179, 2.3.1.41). Catalysed by 3-oxoacyl-[acyl-carrier-protein] synthase I: DB32_008340; 3-oxoacyl-[acyl-carrier-protein] synthase II: DB32_000279, DB32_000657, DB32_001409, DB32_003889, DB32_004657, DB32_004662.
(6) 3-Oxohexanoyl-[acp] <=> (3R)-3-Hydroxyhexanoyl-[acyl-carrier protein]. (3R)-3-Hydroxyhexanoyl-[acyl-carrier protein] + NADP+ <=> 3-Oxohexanoyl-[acp] + NADPH + H+ (R04953, EC 1.1.1.100). Catalysed by 3-oxoacyl-[acyl-carrier protein] reductase: DB32_000949, DB32_001412, DB32_001928, DB32_002239, DB32_002969, DB32_003887.
(7) (3R)-3-Hydroxyhexanoyl-[acyl-carrier protein] <=> trans-Hex-2-enoyl-[acp]. (3R)-3-Hydroxyhexanoyl-[acyl-carrier protein] <=> trans-Hex-2-enoyl-[acp] + H2O (R04954, EC 4.2.1.59). Catalysed by 3-hydroxyacyl-[acyl-carrier-protein] dehydratase: DB32_001413, DB32_005398.
(8) trans-Hex-2-enoyl-[acp] <=> Hexanoyl-[acp]. Hexanoyl-[acp] + NADP+ <=> trans-Hex-2-enoyl-[acp] + NADPH + H+ (R04956, EC 1.3.1.104). Catalysed by enoyl-[acyl-carrier protein] reductase III: DB32_005294.
(9) Hexanoyl-[acp] + Malonyl-[acyl-carrier protein] <=> 3-Oxooctanoyl-[acp]. Hexanoyl-[acp] + Malonyl-[acyl-carrier protein] <=> 3-Oxooctanoyl-[acp] + CO2 + Acyl-carrier protein (R04957, EC 2.3.1.179, 2.3.1.41). Catalysed by 3-oxoacyl-[acyl-carrier-protein] synthase I: DB32_008340; 3-oxoacyl-[acyl-carrier-protein] synthase II: DB32_000279, DB32_000657, DB32_001409, DB32_003889, DB32_004657, DB32_004662.
(10) 3-Oxooctanoyl-[acp] <=> (3R)-3-Hydroxyoctanoyl-[acyl-carrier protein]. (3R)-3-Hydroxyoctanoyl-[acyl-carrier protein] + NADP+ <=> 3-Oxooctanoyl-[acp] + NADPH + H+ (R04536, EC 1.1.1.100). Catalysed by 3-oxoacyl-[acyl-carrier protein] reductase: DB32_000949, DB32_001412, DB32_001928, DB32_002239, DB32_002969, DB32_003887.
(11) (3R)-3-Hydroxyoctanoyl-[acyl-carrier protein] <=> trans-Oct-2-enoyl-[acp]. (3R)-3-Hydroxyoctanoyl-[acyl-carrier protein] <=> trans-Oct-2-enoyl-[acp] + H2O (R04537, EC 4.2.1.59). Catalysed by 3-hydroxyacyl-[acyl-carrier-protein] dehydratase: DB32_001413, DB32_005398.
(12) trans-Oct-2-enoyl-[acp] <=> Octanoyl-[acp]. Octanoyl-[acp] + NADP+ <=> trans-Oct-2-enoyl-[acp] + NADPH + H+ (R04959, EC 1.3.1.104). Catalysed by enoyl-[acyl-carrier protein] reductase III: DB32_005294.
(13) Octanoyl-[acp] + Malonyl-[acyl-carrier protein] <=> 3-Oxodecanoyl-[acp]. Octanoyl-[acp] + Malonyl-[acyl-carrier protein] <=> 3-Oxodecanoyl-[acp] + CO2 + Acyl-carrier protein (R04960, EC 2.3.1.179, 2.3.1.41). Catalysed by 3-oxoacyl-[acyl-carrier-protein] synthase I: DB32_008340; 3-oxoacyl-[acyl-carrier-protein] synthase II: DB32_000279, DB32_000657, DB32_001409, DB32_003889, DB32_004657, DB32_004662.
(14) 3-Oxodecanoyl-[acp] <=> (3R)-3-Hydroxydecanoyl-[acyl-carrier protein]. (3R)-3-Hydroxydecanoyl-[acyl-carrier protein] + NADP+ <=> 3-Oxodecanoyl-[acp] + NADPH (R04534, EC 1.1.1.100). Catalysed by 3-oxoacyl-[acyl-carrier protein] reductase: DB32_000949, DB32_001412, DB32_001928, DB32_002239, DB32_002969, DB32_003887.
(15) (3R)-3-Hydroxydecanoyl-[acyl-carrier protein] <=> trans-Dec-2-enoyl-[acp]. (3R)-3-Hydroxydecanoyl-[acyl-carrier protein] <=> trans-Dec-2-enoyl-[acp] + H2O (R04535, EC 4.2.1.59). Catalysed by 3-hydroxyacyl-[acyl-carrier-protein] dehydratase: DB32_001413, DB32_005398.
(16) trans-Dec-2-enoyl-[acp] <=> Decanoyl-[acp]. Decanoyl-[acp] + NADP+ <=> trans-Dec-2-enoyl-[acp] + NADPH + H+ (R04962, EC 1.3.1.104). Catalysed by enoyl-[acyl-carrier protein] reductase III: DB32_005294.
(17) Decanoyl-[acp] + Malonyl-[acyl-carrier protein] <=> 3-Oxododecanoyl-[acp]. Decanoyl-[acp] + Malonyl-[acyl-carrier protein] <=> 3-Oxododecanoyl-[acp] + CO2 + Acyl-carrier protein (R04963, EC 2.3.1.179, 2.3.1.41). Catalysed by 3-oxoacyl-[acyl-carrier-protein] synthase I: DB32_008340; 3-oxoacyl-[acyl-carrier-protein] synthase II: DB32_000279, DB32_000657, DB32_001409, DB32_003889, DB32_004657, DB32_004662.
(18) 3-Oxododecanoyl-[acp] <=> (3R)-3-Hydroxydodecanoyl-[acyl-carrier protein]. (3R)-3-Hydroxydodecanoyl-[acyl-carrier protein] + NADP+ <=> 3-Oxododecanoyl-[acp] + NADPH + H+ (R04964, EC 1.1.1.100). Catalysed by 3-oxoacyl-[acyl-carrier protein] reductase: DB32_000949, DB32_001412, DB32_001928, DB32_002239, DB32_002969, DB32_003887.
(19) (3R)-3-Hydroxydodecanoyl-[acyl-carrier protein] <=> trans-Dodec-2-enoyl-[acp]. (3R)-3-Hydroxydodecanoyl-[acyl-carrier protein] <=> trans-Dodec-2-enoyl-[acp] + H2O (R04965, EC 4.2.1.59). Catalysed by 3-hydroxyacyl-[acyl-carrier-protein] dehydratase: DB32_001413, DB32_005398.
(20) trans-Dodec-2-enoyl-[acp] <=> Dodecanoyl-[acyl-carrier protein]. Dodecanoyl-[acyl-carrier protein] + NADP+ <=> trans-Dodec-2-enoyl-[acp] + NADPH + H+ (R04725, EC 1.3.1.104). Catalysed by enoyl-[acyl-carrier protein] reductase III: DB32_005294.
(21) Dodecanoyl-[acyl-carrier protein] + Malonyl-[acyl-carrier protein] <=> 3-Oxotetradecanoyl-[acp]. Dodecanoyl-[acyl-carrier protein] + Malonyl-[acyl-carrier protein] <=> 3-Oxotetradecanoyl-[acp] + CO2 + Acyl-carrier protein (R04726, EC 2.3.1.179, 2.3.1.41). Catalysed by 3-oxoacyl-[acyl-carrier-protein] synthase I: DB32_008340; 3-oxoacyl-[acyl-carrier-protein] synthase II: DB32_000279, DB32_000657, DB32_001409, DB32_003889, DB32_004657, DB32_004662.
(22) 3-Oxotetradecanoyl-[acp] <=> (3R)-3-Hydroxytetradecanoyl-[acyl-carrier protein]. (3R)-3-Hydroxytetradecanoyl-[acyl-carrier protein] + NADP+ <=> 3-Oxotetradecanoyl-[acp] + NADPH + H+ (R04566, EC 1.1.1.100). Catalysed by 3-oxoacyl-[acyl-carrier protein] reductase: DB32_000949, DB32_001412, DB32_001928, DB32_002239, DB32_002969, DB32_003887.
(23) (3R)-3-Hydroxytetradecanoyl-[acyl-carrier protein] <=> trans-Tetradec-2-enoyl-[acp]. (3R)-3-Hydroxytetradecanoyl-[acyl-carrier protein] <=> trans-Tetradec-2-enoyl-[acp] + H2O (R04568, EC 4.2.1.59). Catalysed by 3-hydroxyacyl-[acyl-carrier-protein] dehydratase: DB32_001413, DB32_005398.
(24) trans-Tetradec-2-enoyl-[acp] <=> Tetradecanoyl-[acp]. Tetradecanoyl-[acp] + NADP+ <=> trans-Tetradec-2-enoyl-[acp] + NADPH + H+ (R04967, EC 1.3.1.104). Catalysed by enoyl-[acyl-carrier protein] reductase III: DB32_005294.
(25) Tetradecanoyl-[acp] + Malonyl-[acyl-carrier protein] <=> 3-Oxohexadecanoyl-[acp]. Tetradecanoyl-[acp] + Malonyl-[acyl-carrier protein] <=> 3-Oxohexadecanoyl-[acp] + CO2 + Acyl-carrier protein (R04968, EC 2.3.1.179, 2.3.1.41). Catalysed by 3-oxoacyl-[acyl-carrier-protein] synthase I: DB32_008340; 3-oxoacyl-[acyl-carrier-protein] synthase II: DB32_000279, DB32_000657, DB32_001409, DB32_003889, DB32_004657, DB32_004662.
(26) 3-Oxohexadecanoyl-[acp] <=> (3R)-3-Hydroxypalmitoyl-[acyl-carrier protein]. (3R)-3-Hydroxypalmitoyl-[acyl-carrier protein] + NADP+ <=> 3-Oxohexadecanoyl-[acp] + NADPH + H+ (R04543, EC 1.1.1.100). Catalysed by 3-oxoacyl-[acyl-carrier protein] reductase: DB32_000949, DB32_001412, DB32_001928, DB32_002239, DB32_002969, DB32_003887.
(27) (3R)-3-Hydroxypalmitoyl-[acyl-carrier protein] <=> trans-Hexadec-2-enoyl-[acp]. (3R)-3-Hydroxypalmitoyl-[acyl-carrier protein] <=> trans-Hexadec-2-enoyl-[acp] + H2O (R04544, EC 4.2.1.59). Catalysed by 3-hydroxyacyl-[acyl-carrier-protein] dehydratase: DB32_001413, DB32_005398.
(28) trans-Hexadec-2-enoyl-[acp] <=> Hexadecanoyl-[acp]. Hexadecanoyl-[acp] + NADP+ <=> trans-Hexadec-2-enoyl-[acp] + NADPH + H+ (R04970, EC 1.3.1.104). Catalysed by enoyl-[acyl-carrier protein] reductase III: DB32_005294.

[beta-Oxidation (module M00087, complete in this genome)]
(1) Palmitoyl-CoA <=> trans-Hexadec-2-enoyl-CoA. Palmitoyl-CoA + FAD <=> trans-Hexadec-2-enoyl-CoA + FADH2 (R01279, EC 1.3.3.6, 1.3.8.7). Catalysed by acyl-CoA oxidase: DB32_007526; acyl-CoA dehydrogenase: DB32_001651, DB32_002690, DB32_004829, DB32_006198, DB32_006477, DB32_006890.
(2) trans-Hexadec-2-enoyl-CoA <=> (S)-3-Hydroxyhexadecanoyl-CoA. (S)-3-Hydroxyhexadecanoyl-CoA <=> trans-Hexadec-2-enoyl-CoA + H2O (R04738, EC 4.2.1.17). Catalysed by 3-hydroxyacyl-CoA dehydrogenase / enoyl-CoA hydratase / 3-hydroxybutyryl-CoA epimerase: DB32_001948.
(3) (S)-3-Hydroxyhexadecanoyl-CoA <=> 3-Oxopalmitoyl-CoA. (S)-3-Hydroxyhexadecanoyl-CoA + NAD+ <=> 3-Oxopalmitoyl-CoA + NADH + H+ (R04737, EC 1.1.1.35). Catalysed by 3-hydroxyacyl-CoA dehydrogenase / enoyl-CoA hydratase / 3-hydroxybutyryl-CoA epimerase: DB32_001948; 3-hydroxyacyl-CoA dehydrogenase: DB32_005855.
(4) 3-Oxopalmitoyl-CoA <=> Tetradecanoyl-CoA + Acetyl-CoA. Tetradecanoyl-CoA + Acetyl-CoA <=> CoA + 3-Oxopalmitoyl-CoA (R03991, EC 2.3.1.16). Catalysed by acetyl-CoA acyltransferase: DB32_001947, DB32_005864.
(5) Tetradecanoyl-CoA <=> trans-Tetradec-2-enoyl-CoA. Tetradecanoyl-CoA + FAD <=> trans-Tetradec-2-enoyl-CoA + FADH2 (R03990, EC 1.3.3.6, 1.3.8.7). Catalysed by acyl-CoA oxidase: DB32_007526; acyl-CoA dehydrogenase: DB32_001651, DB32_002690, DB32_004829, DB32_006198, DB32_006477, DB32_006890.
(6) trans-Tetradec-2-enoyl-CoA <=> (S)-3-Hydroxytetradecanoyl-CoA. (S)-3-Hydroxytetradecanoyl-CoA <=> trans-Tetradec-2-enoyl-CoA + H2O (R04740, EC 4.2.1.17). Catalysed by 3-hydroxyacyl-CoA dehydrogenase / enoyl-CoA hydratase / 3-hydroxybutyryl-CoA epimerase: DB32_001948.
(7) (S)-3-Hydroxytetradecanoyl-CoA <=> 3-Oxotetradecanoyl-CoA. (S)-3-Hydroxytetradecanoyl-CoA + NAD+ <=> 3-Oxotetradecanoyl-CoA + NADH (R04739, EC 1.1.1.35). Catalysed by 3-hydroxyacyl-CoA dehydrogenase / enoyl-CoA hydratase / 3-hydroxybutyryl-CoA epimerase: DB32_001948; 3-hydroxyacyl-CoA dehydrogenase: DB32_005855.
(8) 3-Oxotetradecanoyl-CoA <=> Lauroyl-CoA + Acetyl-CoA. Lauroyl-CoA + Acetyl-CoA <=> CoA + 3-Oxotetradecanoyl-CoA (R03858, EC 2.3.1.16). Catalysed by acetyl-CoA acyltransferase: DB32_001947, DB32_005864.
(9) Lauroyl-CoA <=> 2-trans-Dodecenoyl-CoA. Lauroyl-CoA + FAD <=> 2-trans-Dodecenoyl-CoA + FADH2 (R03857, EC 1.3.3.6, 1.3.8.7). Catalysed by acyl-CoA oxidase: DB32_007526; acyl-CoA dehydrogenase: DB32_001651, DB32_002690, DB32_004829, DB32_006198, DB32_006477, DB32_006890.
(10) 2-trans-Dodecenoyl-CoA <=> (S)-3-Hydroxydodecanoyl-CoA. (S)-3-Hydroxydodecanoyl-CoA <=> 2-trans-Dodecenoyl-CoA + H2O (R04170, EC 4.2.1.17). Catalysed by 3-hydroxyacyl-CoA dehydrogenase / enoyl-CoA hydratase / 3-hydroxybutyryl-CoA epimerase: DB32_001948.
(11) (S)-3-Hydroxydodecanoyl-CoA <=> 3-Oxododecanoyl-CoA. (S)-3-Hydroxydodecanoyl-CoA + NAD+ <=> 3-Oxododecanoyl-CoA + NADH + H+ (R04741, EC 1.1.1.35). Catalysed by 3-hydroxyacyl-CoA dehydrogenase / enoyl-CoA hydratase / 3-hydroxybutyryl-CoA epimerase: DB32_001948; 3-hydroxyacyl-CoA dehydrogenase: DB32_005855.
(12) 3-Oxododecanoyl-CoA <=> Decanoyl-CoA + Acetyl-CoA. Decanoyl-CoA + Acetyl-CoA <=> CoA + 3-Oxododecanoyl-CoA (R04742, EC 2.3.1.16). Catalysed by acetyl-CoA acyltransferase: DB32_001947, DB32_005864.
(13) Decanoyl-CoA <=> trans-Dec-2-enoyl-CoA. Decanoyl-CoA + FAD <=> trans-Dec-2-enoyl-CoA + FADH2 (R04754, EC 1.3.3.6, 1.3.8.7). Catalysed by acyl-CoA oxidase: DB32_007526; acyl-CoA dehydrogenase: DB32_001651, DB32_002690, DB32_004829, DB32_006198, DB32_006477, DB32_006890.
(14) trans-Dec-2-enoyl-CoA <=> (S)-Hydroxydecanoyl-CoA. (S)-Hydroxydecanoyl-CoA <=> trans-Dec-2-enoyl-CoA + H2O (R04744, EC 4.2.1.17). Catalysed by 3-hydroxyacyl-CoA dehydrogenase / enoyl-CoA hydratase / 3-hydroxybutyryl-CoA epimerase: DB32_001948.
(15) (S)-Hydroxydecanoyl-CoA <=> 3-Oxodecanoyl-CoA. (S)-Hydroxydecanoyl-CoA + NAD+ <=> 3-Oxodecanoyl-CoA + NADH + H+ (R04743, EC 1.1.1.35). Catalysed by 3-hydroxyacyl-CoA dehydrogenase: DB32_005855.
(16) 3-Oxodecanoyl-CoA <=> Octanoyl-CoA + Acetyl-CoA. Octanoyl-CoA + Acetyl-CoA <=> CoA + 3-Oxodecanoyl-CoA (R03778, EC 2.3.1.16). Catalysed by acetyl-CoA acyltransferase: DB32_001947, DB32_005864.
(17) Octanoyl-CoA <=> trans-Oct-2-enoyl-CoA. Octanoyl-CoA + FAD <=> trans-Oct-2-enoyl-CoA + FADH2 (R03777, EC 1.3.3.6, 1.3.8.7). Catalysed by acyl-CoA oxidase: DB32_007526; acyl-CoA dehydrogenase: DB32_001651, DB32_002690, DB32_004829, DB32_006198, DB32_006477, DB32_006890.
(18) trans-Oct-2-enoyl-CoA <=> (S)-3-Hydroxyoctanoyl-CoA. (S)-3-Hydroxyoctanoyl-CoA <=> trans-Oct-2-enoyl-CoA + H2O (R04746, EC 4.2.1.17). Catalysed by 3-hydroxyacyl-CoA dehydrogenase / enoyl-CoA hydratase / 3-hydroxybutyryl-CoA epimerase: DB32_001948.
(19) (S)-3-Hydroxyoctanoyl-CoA <=> 3-Oxooctanoyl-CoA. (S)-3-Hydroxyoctanoyl-CoA + NAD+ <=> 3-Oxooctanoyl-CoA + NADH + H+ (R04745, EC 1.1.1.35). Catalysed by 3-hydroxyacyl-CoA dehydrogenase / enoyl-CoA hydratase / 3-hydroxybutyryl-CoA epimerase: DB32_001948; 3-hydroxyacyl-CoA dehydrogenase: DB32_005855.
(20) 3-Oxooctanoyl-CoA <=> Hexanoyl-CoA + Acetyl-CoA. Hexanoyl-CoA + Acetyl-CoA <=> CoA + 3-Oxooctanoyl-CoA (R04747, EC 2.3.1.16). Catalysed by acetyl-CoA acyltransferase: DB32_001947, DB32_005864.
(21) Hexanoyl-CoA <=> trans-Hex-2-enoyl-CoA. Hexanoyl-CoA + FAD <=> trans-Hex-2-enoyl-CoA + FADH2 (R04751, EC 1.3.3.6, 1.3.8.1, 1.3.8.7). Catalysed by acyl-CoA oxidase: DB32_007526; butyryl-CoA dehydrogenase: DB32_003026; acyl-CoA dehydrogenase: DB32_001651, DB32_002690, DB32_004829, DB32_006198, DB32_006477, DB32_006890.
(22) trans-Hex-2-enoyl-CoA <=> (S)-Hydroxyhexanoyl-CoA. (S)-Hydroxyhexanoyl-CoA <=> trans-Hex-2-enoyl-CoA + H2O (R04749, EC 4.2.1.17). Catalysed by 3-hydroxyacyl-CoA dehydrogenase / enoyl-CoA hydratase / 3-hydroxybutyryl-CoA epimerase: DB32_001948.
(23) (S)-Hydroxyhexanoyl-CoA <=> 3-Oxohexanoyl-CoA. (S)-Hydroxyhexanoyl-CoA + NAD+ <=> 3-Oxohexanoyl-CoA + NADH + H+ (R04748, EC 1.1.1.35). Catalysed by 3-hydroxyacyl-CoA dehydrogenase / enoyl-CoA hydratase / 3-hydroxybutyryl-CoA epimerase: DB32_001948; 3-hydroxyacyl-CoA dehydrogenase: DB32_005855.
(24) 3-Oxohexanoyl-CoA <=> Butanoyl-CoA + Acetyl-CoA. Acetyl-CoA + Butanoyl-CoA <=> CoA + 3-Oxohexanoyl-CoA (R01177, EC 2.3.1.16, 2.3.1.9). Catalysed by acetyl-CoA C-acetyltransferase: DB32_000278, DB32_001564, DB32_004176, DB32_008463; acetyl-CoA acyltransferase: DB32_001947, DB32_005864.
(25) Butanoyl-CoA <=> Crotonoyl-CoA. Butanoyl-CoA + FAD <=> FADH2 + Crotonoyl-CoA (R01175, EC 1.3.3.6, 1.3.8.1, 1.3.8.7). Catalysed by acyl-CoA oxidase: DB32_007526; butyryl-CoA dehydrogenase: DB32_003026; acyl-CoA dehydrogenase: DB32_001651, DB32_002690, DB32_004829, DB32_006198, DB32_006477, DB32_006890.
(26) Crotonoyl-CoA <=> (S)-3-Hydroxybutanoyl-CoA. (S)-3-Hydroxybutanoyl-CoA <=> Crotonoyl-CoA + H2O (R03026, EC 4.2.1.150, 4.2.1.17). Catalysed by short-chain-enoyl-CoA hydratase: DB32_004171, DB32_007261; 3-hydroxyacyl-CoA dehydrogenase / enoyl-CoA hydratase / 3-hydroxybutyryl-CoA epimerase: DB32_001948.
(27) (S)-3-Hydroxybutanoyl-CoA <=> Acetoacetyl-CoA. (S)-3-Hydroxybutanoyl-CoA + NAD+ <=> Acetoacetyl-CoA + NADH + H+ (R01975, EC 1.1.1.35). Catalysed by 3-hydroxyacyl-CoA dehydrogenase / enoyl-CoA hydratase / 3-hydroxybutyryl-CoA epimerase: DB32_001948; 3-hydroxyacyl-CoA dehydrogenase: DB32_005855.
(28) Acetoacetyl-CoA <=> Acetyl-CoA. 2 Acetyl-CoA <=> CoA + Acetoacetyl-CoA (R00238, EC 2.3.1.16, 2.3.1.9). Catalysed by acetyl-CoA C-acetyltransferase: DB32_000278, DB32_001564, DB32_004176, DB32_008463; acetyl-CoA acyltransferase: DB32_001947, DB32_005864.

[Pentose phosphate pathway (Pentose phosphate cycle) (module M00004, complete in this genome)]
(1) beta-D-Glucose 6-phosphate <=> D-Glucono-1,5-lactone 6-phosphate. beta-D-Glucose 6-phosphate + NADP+ <=> D-Glucono-1,5-lactone 6-phosphate + NADPH + H+ (R02736, EC 1.1.1.363, 1.1.1.49). Catalysed by glucose-6-phosphate 1-dehydrogenase: DB32_005053, DB32_006980. Alternatively: beta-D-Glucose 6-phosphate + NAD+ <=> D-Glucono-1,5-lactone 6-phosphate + NADH + H+ (R10907, EC 1.1.1.363). Catalysed by glucose-6-phosphate 1-dehydrogenase: DB32_005053, DB32_006980.
(2) D-Glucono-1,5-lactone 6-phosphate <=> 6-Phospho-D-gluconate. D-Glucono-1,5-lactone 6-phosphate + H2O <=> 6-Phospho-D-gluconate (R02035, EC 3.1.1.31). Catalysed by 6-phosphogluconolactonase: DB32_005056; 6-phosphogluconolactonase: DB32_000157.
(3) 6-Phospho-D-gluconate <=> D-Ribulose 5-phosphate. 6-Phospho-D-gluconate + NADP+ <=> D-Ribulose 5-phosphate + CO2 + NADPH + H+ (R01528, EC 1.1.1.44). Catalysed by 6-phosphogluconate dehydrogenase: DB32_000092, DB32_005054. Alternatively: 6-Phospho-D-gluconate + NAD+ <=> D-Ribulose 5-phosphate + CO2 + NADH + H+ (R10221, EC 1.1.1.343). Catalysed by 6-phosphogluconate dehydrogenase: DB32_000092, DB32_005054.
(4) D-Ribulose 5-phosphate <=> D-Xylulose 5-phosphate (R01529, EC 5.1.3.1). Catalysed by ribulose-phosphate 3-epimerase: DB32_007212.
(5) From the product of step 3: D-Ribulose 5-phosphate <=> D-Ribose 5-phosphate. D-Ribose 5-phosphate <=> D-Ribulose 5-phosphate (R01056, EC 5.3.1.6). Catalysed by ribose 5-phosphate isomerase A: DB32_005055; ribose 5-phosphate isomerase B: DB32_003890.
(6) D-Ribose 5-phosphate + D-Xylulose 5-phosphate <=> Sedoheptulose 7-phosphate + D-Glyceraldehyde 3-phosphate. Sedoheptulose 7-phosphate + D-Glyceraldehyde 3-phosphate <=> D-Ribose 5-phosphate + D-Xylulose 5-phosphate (R01641, EC 2.2.1.1). Catalysed by transketolase: DB32_005052, DB32_005931, DB32_005932.
(7) Sedoheptulose 7-phosphate + D-Glyceraldehyde 3-phosphate <=> D-Erythrose 4-phosphate + D-Fructose 6-phosphate (R08575, EC 2.2.1.2). Catalysed by transaldolase: DB32_000201, DB32_001083.
(8) D-Erythrose 4-phosphate + D-Xylulose 5-phosphate <=> D-Fructose 6-phosphate + D-Glyceraldehyde 3-phosphate. D-Fructose 6-phosphate + D-Glyceraldehyde 3-phosphate <=> D-Erythrose 4-phosphate + D-Xylulose 5-phosphate (R01067, EC 2.2.1.1). Catalysed by transketolase: DB32_005052, DB32_005931, DB32_005932.
(9) D-Fructose 6-phosphate <=> alpha-D-Glucose 6-phosphate. alpha-D-Glucose 6-phosphate <=> D-Fructose 6-phosphate (R13199, EC 5.3.1.9). Catalysed by glucose-6-phosphate isomerase: DB32_005572.
(10) alpha-D-Glucose 6-phosphate <=> beta-D-Glucose 6-phosphate (R02739, EC 5.3.1.9). Catalysed by glucose-6-phosphate isomerase: DB32_005572.

[Citrate cycle (TCA cycle, Krebs cycle) (module M00009, complete in this genome)]
(1) Acetyl-CoA + Oxaloacetate <=> Citrate. Citrate + CoA <=> Acetyl-CoA + H2O + Oxaloacetate (R00351, EC 2.3.3.1). Catalysed by citrate synthase: DB32_001770, DB32_006309, DB32_006310.
(2) Citrate <=> Isocitrate. Citrate <=> cis-Aconitate + H2O (R01325, EC 4.2.1.3). Catalysed by aconitate hydratase: DB32_003399. Then: Isocitrate <=> cis-Aconitate + H2O (R01900, EC 4.2.1.3). Catalysed by aconitate hydratase: DB32_003399. Alternatively: Citrate <=> Isocitrate (R01324, EC 4.2.1.3). Catalysed by aconitate hydratase: DB32_003399.
(3) Isocitrate <=> 2-Oxoglutarate. Isocitrate + NADP+ <=> Oxalosuccinate + NADPH + H+ (R01899, EC 1.1.1.42). Catalysed by isocitrate dehydrogenase: DB32_003678. Then: Oxalosuccinate <=> 2-Oxoglutarate + CO2 (R00268, EC 1.1.1.42). Catalysed by isocitrate dehydrogenase: DB32_003678. Alternatively: Isocitrate + NADP+ <=> 2-Oxoglutarate + CO2 + NADPH + H+ (R00267, EC 1.1.1.42). Catalysed by isocitrate dehydrogenase: DB32_003678.
(4) 2-Oxoglutarate + Enzyme N6-(lipoyl)lysine => [Dihydrolipoyllysine-residue succinyltransferase] S-succinyldihydrolipoyllysine. 2-Oxoglutarate + Thiamin diphosphate <=> 3-Carboxy-1-hydroxypropyl-ThPP + CO2 (R00621, EC 1.2.4.2). Catalysed by 2-oxoglutarate dehydrogenase E1 component: DB32_002724. Then: 3-Carboxy-1-hydroxypropyl-ThPP + Enzyme N6-(lipoyl)lysine <=> [Dihydrolipoyllysine-residue succinyltransferase] S-succinyldihydrolipoyllysine + Thiamin diphosphate (R03316, EC 1.2.4.2). Catalysed by 2-oxoglutarate dehydrogenase E1 component: DB32_002724. Alternatively: 2-Oxoglutarate + Enzyme N6-(lipoyl)lysine <=> [Dihydrolipoyllysine-residue succinyltransferase] S-succinyldihydrolipoyllysine + CO2 (R01700, EC 1.2.4.2). Catalysed by 2-oxoglutarate dehydrogenase E1 component: DB32_002724.
(5) [Dihydrolipoyllysine-residue succinyltransferase] S-succinyldihydrolipoyllysine => Succinyl-CoA + Enzyme N6-(dihydrolipoyl)lysine. Succinyl-CoA + Enzyme N6-(dihydrolipoyl)lysine <=> CoA + [Dihydrolipoyllysine-residue succinyltransferase] S-succinyldihydrolipoyllysine (R02570, EC 2.3.1.61). Catalysed by 2-oxoglutarate dehydrogenase E2 component (dihydrolipoamide succinyltransferase): DB32_002010.
(6) Enzyme N6-(dihydrolipoyl)lysine <=> Enzyme N6-(lipoyl)lysine. Enzyme N6-(dihydrolipoyl)lysine + NAD+ <=> Enzyme N6-(lipoyl)lysine + NADH + H+ (R07618, EC 1.8.1.4). Catalysed by dihydrolipoyl dehydrogenase: DB32_005885.
(7) Succinyl-CoA <=> Succinate. ATP + Succinate + CoA <=> ADP + Orthophosphate + Succinyl-CoA (R00405, EC 6.2.1.5). Catalysed by succinyl-CoA synthetase alpha subunit: DB32_003681; succinyl-CoA synthetase beta subunit: DB32_003680.
(8) Succinate <=> Fumarate. Quinone + Succinate <=> Hydroquinone + Fumarate (R02164, EC 1.3.5.1). Catalysed by succinate dehydrogenase flavoprotein subunit: DB32_005587; succinate dehydrogenase iron-sulfur subunit: DB32_005588; succinate dehydrogenase cytochrome b subunit: DB32_002692, DB32_005586.
(9) Fumarate <=> (S)-Malate. (S)-Malate <=> Fumarate + H2O (R01082, EC 4.2.1.2). Catalysed by fumarate hydratase, class I: DB32_004722; fumarate hydratase, class II: DB32_004719.
(10) (S)-Malate <=> Oxaloacetate. (S)-Malate + NAD+ <=> Oxaloacetate + NADH + H+ (R00342, EC 1.1.1.37). Catalysed by malate dehydrogenase: DB32_003679.

[Valine/isoleucine biosynthesis, pyruvate => valine / 2-oxobutanoate => isoleucine (module M00019, complete in this genome)]
(1) Pyruvate <=> (S)-2-Acetolactate. (S)-2-Acetolactate + CO2 <=> 2 Pyruvate (R00226, EC 2.2.1.6). Catalysed by acetolactate synthase I/II/III large subunit: DB32_003101, DB32_003115, DB32_005212; acetolactate synthase I/III small subunit: DB32_005211.
(2) (S)-2-Acetolactate <=> 3-Hydroxy-3-methyl-2-oxobutanoic acid (R05071, EC 1.1.1.86). Catalysed by ketol-acid reductoisomerase: DB32_005210.
(3) 3-Hydroxy-3-methyl-2-oxobutanoic acid => (R)-2,3-Dihydroxy-3-methylbutanoate. (R)-2,3-Dihydroxy-3-methylbutanoate + NADP+ <=> 3-Hydroxy-3-methyl-2-oxobutanoic acid + NADPH + H+ (R04440, EC 1.1.1.86). Catalysed by ketol-acid reductoisomerase: DB32_005210.
Alternative to steps 2-3: (S)-2-Acetolactate => (R)-2,3-Dihydroxy-3-methylbutanoate. (R)-2,3-Dihydroxy-3-methylbutanoate + NADP+ <=> (S)-2-Acetolactate + NADPH + H+ (R04439, EC 1.1.1.86). Catalysed by ketol-acid reductoisomerase: DB32_005210.
(4) (R)-2,3-Dihydroxy-3-methylbutanoate <=> 3-Methyl-2-oxobutanoic acid. (R)-2,3-Dihydroxy-3-methylbutanoate <=> 3-Methyl-2-oxobutanoic acid + H2O (R04441, EC 4.2.1.9). Catalysed by dihydroxy-acid dehydratase: DB32_005213.
(5) 3-Methyl-2-oxobutanoic acid <=> L-Valine. L-Valine + 2-Oxoglutarate <=> 3-Methyl-2-oxobutanoic acid + L-Glutamate (R01214, EC 2.6.1.42). Catalysed by branched-chain amino acid aminotransferase: DB32_004039, DB32_004546, DB32_006067.
(6) New starting compound: 2-Oxobutanoate <=> (S)-2-Aceto-2-hydroxybutanoate. Pyruvate + 2-Oxobutanoate <=> (S)-2-Aceto-2-hydroxybutanoate + CO2 (R08648, EC 2.2.1.6). Catalysed by acetolactate synthase I/II/III large subunit: DB32_003101, DB32_003115, DB32_005212; acetolactate synthase I/III small subunit: DB32_005211.
(7) (S)-2-Aceto-2-hydroxybutanoate <=> (R)-3-Hydroxy-3-methyl-2-oxopentanoate (R05069, EC 1.1.1.86). Catalysed by ketol-acid reductoisomerase: DB32_005210.
(8) (R)-3-Hydroxy-3-methyl-2-oxopentanoate => (R)-2,3-Dihydroxy-3-methylpentanoate. (R)-2,3-Dihydroxy-3-methylpentanoate + NADP+ <=> (R)-3-Hydroxy-3-methyl-2-oxopentanoate + NADPH + H+ (R05068, EC 1.1.1.86). Catalysed by ketol-acid reductoisomerase: DB32_005210.
(9) (R)-2,3-Dihydroxy-3-methylpentanoate <=> (S)-3-Methyl-2-oxopentanoic acid. (R)-2,3-Dihydroxy-3-methylpentanoate <=> (S)-3-Methyl-2-oxopentanoic acid + H2O (R05070, EC 4.2.1.9). Catalysed by dihydroxy-acid dehydratase: DB32_005213.
(10) (S)-3-Methyl-2-oxopentanoic acid <=> L-Isoleucine. L-Isoleucine + 2-Oxoglutarate <=> (S)-3-Methyl-2-oxopentanoic acid + L-Glutamate (R02199, EC 2.6.1.42). Catalysed by branched-chain amino acid aminotransferase: DB32_004039, DB32_004546, DB32_006067.

[De novo purine biosynthesis, PRPP + glutamine => IMP (module M00048, complete in this genome)]
(1) 5-Phospho-alpha-D-ribose 1-diphosphate + L-Glutamine <=> 5-Phosphoribosylamine. 5-Phosphoribosylamine + Diphosphate + L-Glutamate <=> L-Glutamine + 5-Phospho-alpha-D-ribose 1-diphosphate + H2O (R01072, EC 2.4.2.14). Catalysed by amidophosphoribosyltransferase: DB32_004402.
(2) 5-Phosphoribosylamine <=> 5'-Phosphoribosylglycinamide. ATP + 5-Phosphoribosylamine + Glycine <=> ADP + Orthophosphate + 5'-Phosphoribosylglycinamide (R04144, EC 6.3.4.13). Catalysed by phosphoribosylamine---glycine ligase: DB32_002232.
(3) 5'-Phosphoribosylglycinamide <=> 5'-Phosphoribosyl-N-formylglycinamide. 10-Formyltetrahydrofolate + 5'-Phosphoribosylglycinamide <=> Tetrahydrofolate + 5'-Phosphoribosyl-N-formylglycinamide (R04325, EC 2.1.2.2). Catalysed by phosphoribosylglycinamide formyltransferase 1: DB32_000408, DB32_004518.
(4) 5'-Phosphoribosyl-N-formylglycinamide <=> 2-(Formamido)-N1-(5'-phosphoribosyl)acetamidine. ATP + 5'-Phosphoribosyl-N-formylglycinamide + L-Glutamine + H2O <=> ADP + Orthophosphate + 2-(Formamido)-N1-(5'-phosphoribosyl)acetamidine + L-Glutamate (R04463, EC 6.3.5.3). Catalysed by phosphoribosylformylglycinamidine synthase subunit PurS: DB32_002678; phosphoribosylformylglycinamidine synthase subunit PurQ / glutaminase: DB32_002542; phosphoribosylformylglycinamidine synthase subunit PurL: DB32_002543.
(5) 2-(Formamido)-N1-(5'-phosphoribosyl)acetamidine <=> Aminoimidazole ribotide. ATP + 2-(Formamido)-N1-(5'-phosphoribosyl)acetamidine <=> ADP + Orthophosphate + Aminoimidazole ribotide (R04208, EC 6.3.3.1). Catalysed by phosphoribosylformylglycinamidine cyclo-ligase: DB32_004282.
(6) Aminoimidazole ribotide <=> 5-Carboxyamino-1-(5-phospho-D-ribosyl)imidazole. ATP + Aminoimidazole ribotide + HCO3- <=> ADP + Orthophosphate + 5-Carboxyamino-1-(5-phospho-D-ribosyl)imidazole (R07404, EC 6.3.4.18). Catalysed by 5-(carboxyamino)imidazole ribonucleotide synthase: DB32_004621.
(7) 5-Carboxyamino-1-(5-phospho-D-ribosyl)imidazole <=> 1-(5-Phospho-D-ribosyl)-5-amino-4-imidazolecarboxylate (R07405, EC 5.4.99.18). Catalysed by 5-(carboxyamino)imidazole ribonucleotide mutase: DB32_004622.
(8) 1-(5-Phospho-D-ribosyl)-5-amino-4-imidazolecarboxylate <=> 1-(5'-Phosphoribosyl)-5-amino-4-(N-succinocarboxamide)-imidazole. ATP + 1-(5-Phospho-D-ribosyl)-5-amino-4-imidazolecarboxylate + L-Aspartate <=> ADP + Orthophosphate + 1-(5'-Phosphoribosyl)-5-amino-4-(N-succinocarboxamide)-imidazole (R04591, EC 6.3.2.6). Catalysed by phosphoribosylaminoimidazole-succinocarboxamide synthase: DB32_002677.
(9) 1-(5'-Phosphoribosyl)-5-amino-4-(N-succinocarboxamide)-imidazole <=> 1-(5'-Phosphoribosyl)-5-amino-4-imidazolecarboxamide. 1-(5'-Phosphoribosyl)-5-amino-4-(N-succinocarboxamide)-imidazole <=> Fumarate + 1-(5'-Phosphoribosyl)-5-amino-4-imidazolecarboxamide (R04559, EC 4.3.2.2). Catalysed by adenylosuccinate lyase: DB32_002670.
(10) 1-(5'-Phosphoribosyl)-5-amino-4-imidazolecarboxamide <=> 1-(5'-Phosphoribosyl)-5-formamido-4-imidazolecarboxamide. 10-Formyltetrahydrofolate + 1-(5'-Phosphoribosyl)-5-amino-4-imidazolecarboxamide <=> Tetrahydrofolate + 1-(5'-Phosphoribosyl)-5-formamido-4-imidazolecarboxamide (R04560, EC 2.1.2.3). Catalysed by phosphoribosylaminoimidazolecarboxamide formyltransferase / IMP cyclohydrolase: DB32_002231.
(11) 1-(5'-Phosphoribosyl)-5-formamido-4-imidazolecarboxamide <=> IMP. IMP + H2O <=> 1-(5'-Phosphoribosyl)-5-formamido-4-imidazolecarboxamide (R01127, EC 3.5.4.10). Catalysed by phosphoribosylaminoimidazolecarboxamide formyltransferase / IMP cyclohydrolase: DB32_002231.

[Histidine biosynthesis, PRPP => histidine (module M00026, complete in this genome)]
(1) 5-Phospho-alpha-D-ribose 1-diphosphate <=> 1-(5-Phospho-D-ribosyl)-ATP. 1-(5-Phospho-D-ribosyl)-ATP + Diphosphate <=> ATP + 5-Phospho-alpha-D-ribose 1-diphosphate (R01071, EC 2.4.2.17). Catalysed by ATP phosphoribosyltransferase: DB32_002718; ATP phosphoribosyltransferase regulatory subunit: DB32_003596.
(2) 1-(5-Phospho-D-ribosyl)-ATP <=> Phosphoribosyl-AMP. 1-(5-Phospho-D-ribosyl)-ATP + H2O <=> Phosphoribosyl-AMP + Diphosphate (R04035, EC 3.6.1.31). Catalysed by phosphoribosyl-AMP cyclohydrolase / phosphoribosyl-ATP pyrophosphohydrolase: DB32_005295.
